Fatty acid elongation in an organism or community that the file does not name
Subsystem of BPE_RA4 (Devlin-Moyer/macaw), a genome-scale metabolic model of an organism or community that the file does not name. It holds 18 reactions and 25 genes.

reaction | equation | compartment | EC | gene rule | PMID
butanoyl-CoA:acetyl-CoA C-butanoyltransferase | Acetyl-CoA + Butanoyl-CoA <-> CoA + 3-Oxohexanoyl-CoA | system | 2.3.1.9, 2.3.1.16 | BP0447 or BP2059 or BP0422 or BP0668 or BP2099 | -
(S)-hydroxyhexanoyl-CoA:NAD+ oxidoreductase | NAD+ + (S)-Hydroxyhexanoyl-CoA <-> NADH + H+ + 3-Oxohexanoyl-CoA | system | 1.1.1.35, 1.1.1.211 | BP0669 | -
Octanoyl-CoA:acetyl-CoA C-acyltransferase | Acetyl-CoA + Octanoyl-CoA <-> CoA + 3-Oxodecanoyl-CoA | system | 2.3.1.16 | BP2059 or BP0668 or BP2099 | -
(S)-hydroxydecanoyl-CoA:NAD+ oxidoreductase | NAD+ + (S)-Hydroxydecanoyl-CoA <-> NADH + H+ + 3-Oxodecanoyl-CoA | system | 1.1.1.35, 1.1.1.211 | BP0669 | -
Lauroyl-CoA:acetyl-CoA C-acyltransferase | Acetyl-CoA + Lauroyl-CoA <-> CoA + 3-Oxotetradecanoyl-CoA | system | 2.3.1.16 | BP2059 or BP0668 or BP2099 | -
(S)-3-Hydroxytetradecanoyl-CoA:NAD+ oxidoreductase | NAD+ + (S)-3-Hydroxytetradecanoyl-CoA <-> NADH + 3-Oxotetradecanoyl-CoA | system | 1.1.1.35, 1.1.1.211 | BP0669 | -
myristoyl-CoA:acetylCoA C-myristoyltransferase | Acetyl-CoA + Tetradecanoyl-CoA <-> CoA + 3-Oxopalmitoyl-CoA | system | 2.3.1.16, 2.3.1.155 | BP2059 or BP0668 or BP2099 | -
(S)-3-Hydroxyhexadecanoyl-CoA:NAD+ oxidoreductase | NAD+ + (S)-3-Hydroxyhexadecanoyl-CoA <-> NADH + H+ + 3-Oxopalmitoyl-CoA | system | 1.1.1.35, 1.1.1.211 | BP0669 | -
(S)-3-Hydroxydodecanoyl-CoA hydro-lyase | (S)-3-Hydroxydodecanoyl-CoA <-> H2O + 2-trans-Dodecenoyl-CoA | system | 4.2.1.17, 4.2.1.74 | BP0627 or BP0145 or BP3706 or BP2093 or BP0635 or BP0662 or BP3844 or BP0309 or BP1782 or BP0417 or BP0029 or BP3305 or BP1446 or BP3304 or BP2063 or BP3848 or BP0534 or BP2550 or BP3317 | -
(S)-3-Hydroxyhexadecanoyl-CoA hydro-lyase | (S)-3-Hydroxyhexadecanoyl-CoA <-> H2O + trans-Hexadec-2-enoyl-CoA | system | 4.2.1.17, 4.2.1.74 | BP0627 or BP0145 or BP3706 or BP2093 or BP0635 or BP0662 or BP3844 or BP0309 or BP1782 or BP0417 or BP0029 or BP3305 or BP1446 or BP3304 or BP2063 or BP3848 or BP0534 or BP2550 or BP3317 | -
(S)-3-Hydroxytetradecanoyl-CoA hydro-lyase | (S)-3-Hydroxytetradecanoyl-CoA <-> H2O + trans-Tetradec-2-enoyl-CoA | system | 4.2.1.17, 4.2.1.74 | BP0627 or BP0145 or BP3706 or BP2093 or BP0635 or BP0662 or BP3844 or BP0309 or BP1782 or BP0417 or BP0029 or BP3305 or BP1446 or BP3304 or BP2063 or BP3848 or BP0534 or BP2550 or BP3317 | -
(S)-3-hydroxydodecanoyl-CoA:NAD+ oxidoreductase | NAD+ + (S)-3-Hydroxydodecanoyl-CoA <-> NADH + H+ + 3-Oxododecanoyl-CoA | system | 1.1.1.35, 1.1.1.211 | BP0669 | -
Decanoyl-CoA:acetyl-CoA C-acyltransferase | Acetyl-CoA + Decanoyl-CoA <-> CoA + 3-Oxododecanoyl-CoA | system | 2.3.1.16 | BP2059 or BP0668 or BP2099 | -
(S)-Hydroxydecanoyl-CoA hydro-lyase | (S)-Hydroxydecanoyl-CoA <-> H2O + trans-Dec-2-enoyl-CoA | system | 4.2.1.17, 4.2.1.74 | BP0627 or BP0145 or BP3706 or BP2093 or BP0635 or BP0662 or BP3844 or BP0309 or BP1782 or BP0417 or BP0029 or BP3305 or BP1446 or BP3304 or BP2063 or BP3848 or BP0534 or BP2550 or BP3317 | -
(S)-hydroxyoctanoyl-CoA:NAD+ oxidoreductase | NAD+ + (S)-3-Hydroxyoctanoyl-CoA <-> NADH + H+ + 3-Oxooctanoyl-CoA | system | 1.1.1.35, 1.1.1.211 | BP0669 | -
Hexanoyl-CoA:acetyl-CoA C-acyltransferase | Acetyl-CoA + Hexanoyl-CoA <-> CoA + 3-Oxooctanoyl-CoA | system | 2.3.1.16 | BP2059 or BP0668 or BP2099 | -
(S)-Hydroxyoctanoyl-CoA hydro-lyase | (S)-3-Hydroxyoctanoyl-CoA <-> H2O + trans-Oct-2-enoyl-CoA | system | 4.2.1.17, 4.2.1.74 | BP0627 or BP0145 or BP3706 or BP2093 or BP0635 or BP0662 or BP3844 or BP0309 or BP1782 or BP0417 or BP0029 or BP3305 or BP1446 or BP3304 or BP2063 or BP3848 or BP0534 or BP2550 or BP3317 | -
(S)-Hydroxyhexanoyl-CoA hydro-lyase | (S)-Hydroxyhexanoyl-CoA <-> H2O + trans-Hex-2-enoyl-CoA | system | 4.2.1.17, 4.2.1.74 | BP0627 or BP0145 or BP3706 or BP2093 or BP0635 or BP0662 or BP3844 or BP0309 or BP1782 or BP0417 or BP0029 or BP3305 or BP1446 or BP3304 or BP2063 or BP3848 or BP0534 or BP2550 or BP3317 | -

Genes: BP0447, BP2059, BP0422, BP0668, BP2099, BP0627, BP0145, BP3706, BP2093, BP0635, BP0662, BP3844, BP0309, BP1782, BP0417, BP0029, BP3305, BP1446, BP3304, BP2063, BP3848, BP0534, BP2550, BP3317, BP0669